Path2Models BMID000000141274: Valine, leucine and isoleucine degradation
Organism: Teredinibacter turnerae (strain ATCC 39867 / T7901)
18 reactions and 12 genes.
The model assigns no subsystems; reactions are grouped by the KEGG pathway of their KEGG reaction, so a group may be only a fragment of its pathway. Arrows are two-way because the pipeline did not curate directions.

1. acetyl-CoA:acetoacetyl-CoA C-acetyltransferase (thioester-hydrolysing, carboxymethyl-forming), EC 2.3.3.10, 4.1.3.5
   H(+) + CoA + (3S)-3-hydroxy-3-methylglutaryl-CoA(5-) <=> acetoacetyl-CoA(4-) + H2O + acetyl-CoA(4-)  (intracellular)
   Genes: TERTU_3251

2. Acetyl-CoA:acetyl-CoA C-acetyltransferase, EC 2.3.1.16, 2.3.1.9
   CoA + acetoacetyl-CoA(4-) <=> 2 acetyl-CoA(4-)  (intracellular)
   Genes: TERTU_3669

3. acetyl-CoA:propanoyl-CoA 2-C-acetyltransferase, EC 2.3.1.16, 2.3.1.9
   CoA + 2-methylacetoacetyl-CoA(4-) <=> acetyl-CoA(4-) + propionyl-CoA(4-)  (intracellular)
   Genes: TERTU_1621

4. 3-Hydroxyisopentyl-CoA hydro-lyase, EC 4.2.1.17
   H2O + 3-methylbut-2-enoyl-CoA <=> 3-hydroxyisovaleryl-CoA  (intracellular)
   Genes: TERTU_1620

5. (2S,3S)-3-Hydroxy-2-methylbutanoyl-CoA hydro-liase, EC 4.2.1.17
   H2O + 2-methylbut-2-enoyl-CoA <=> (2S,3S)-3-hydroxy-2-methylbutanoyl-CoA(4-)  (intracellular)
   Genes: TERTU_1620

6. (2S,3S)-3-hydroxy-2-methylbutanoyl-CoA:NAD+ oxidoreductase, EC 1.1.1.178, 1.1.1.35
   H(+) + NADH(2-) + 2-methylacetoacetyl-CoA(4-) <=> (2S,3S)-3-hydroxy-2-methylbutanoyl-CoA(4-) + NAD(+)  (intracellular)
   Genes: TERTU_1620

7. enzyme N6-(dihydrolipoyl)lysine:NAD+ oxidoreductase, EC 1.8.1.4
   H(+) + NADH(2-) + Enzyme N6-(lipoyl)lysine <=> dihydrolipoylprotein + NAD(+)  (intracellular)
   Genes: TERTU_2520 or TERTU_2521 or TERTU_2522 or TERTU_1029 or TERTU_1030

8. (S)-2-methylbutanoyl-CoA:enzyme N6-(dihydrolipoyl)lysine S-(2-methylbutanoyl)transferase, EC 2.3.1.168
   dihydrolipoylprotein + 2-methylbutanoyl-CoA <=> CoA + [Dihydrolipoyllysine-residue (2-methylpropanoyl)transferase] S-(2-methylbutanoyl)dihydrolipoyllysine  (intracellular)
   Genes: TERTU_2520

9. R07604, EC 1.2.4.4
   H(+) + [Dihydrolipoyllysine-residue (2-methylpropanoyl)transferase] S-(2-methylbutanoyl)dihydrolipoyllysine + Thiamine diphosphate <=> 2-Methyl-1-hydroxybutyl-TPP + Enzyme N6-(lipoyl)lysine  (intracellular)
   Genes: TERTU_2520

10. R07603, EC 1.2.4.4
   2 H(+) + (S)-3-methyl-2-oxovalerate + Thiamine diphosphate <=> CO(2) + 2-Methyl-1-hydroxybutyl-TPP  (intracellular)
   Genes: TERTU_2520

11. 3-Hydroxy-2-methylpropanoate:NAD+ oxidoreductase, EC 1.1.1.31, 1.1.1.35
   3-hydroxy-2-isobutyrate + NAD(+) <=> H(+) + NADH(2-) + (S)-methylmalonate semialdehyde  (intracellular)
   Genes: TERTU_1620

12. L-leucine:NAD+ oxidoreductase (deaminating), EC 1.4.1.9
   H(+) + NADH(2-) + NH4(+) + 4-methyl-2-oxopentanoate <=> L-leucine zwitterion + H2O + NAD(+)  (intracellular)
   Genes: TERTU_3962

13. L-Leucine:2-oxoglutarate aminotransferase, EC 2.6.1.42, 2.6.1.6, 2.6.1.67
   4-methyl-2-oxopentanoate + L-glutamate <=> L-leucine zwitterion + 2-oxoglutarate  (intracellular)
   Genes: TERTU_3962

14. L-Valine:2-oxoglutarate aminotransferase, EC 2.6.1.42, 2.6.1.6
   3-methyl-2-oxobutanoate + L-glutamate <=> L-valine zwitterion + 2-oxoglutarate  (intracellular)
   Genes: TERTU_3962 or TERTU_1132 or TERTU_3004

15. L-Isoleucine:2-oxoglutarate aminotransferase, EC 2.6.1.42, 2.6.1.67
   2-oxoglutarate + L-isoleucine zwitterion <=> (S)-3-methyl-2-oxovalerate + L-glutamate  (intracellular)
   Genes: TERTU_3962

16. L-Isoleucine:oxygen oxidoreductase (deaminating), EC 1.4.3.2
   H2O + L-isoleucine zwitterion + dioxygen <=> NH4(+) + hydrogen peroxide + (S)-3-methyl-2-oxovalerate  (intracellular)
   Genes: TERTU_3962

17. L-Valine:NAD+ oxidoreductase(deaminating), EC 1.4.1.23, 1.4.1.9
   H(+) + NADH(2-) + NH4(+) + 3-methyl-2-oxobutanoate <=> L-valine zwitterion + H2O + NAD(+)  (intracellular)
   Genes: TERTU_1132 or TERTU_3004 or TERTU_3962

18. (S)-3-Hydroxyisobutyryl-CoA hydro-lyase, EC 4.2.1.17
   H2O + methacrylyl-CoA <=> (S)-3-hydroxyisobutyryl-CoA  (intracellular)
   Genes: TERTU_1620

Genes: TERTU_2520, TERTU_2521, TERTU_2522, TERTU_1029, TERTU_1030, TERTU_3669, TERTU_3251, TERTU_1620, TERTU_3962, TERTU_1132, TERTU_3004, TERTU_1621